Path2Models BMID000000142711: Lysine biosynthesis
Organism: Lactococcus lactis subsp. cremoris A76
14 reactions and 12 genes.
The model assigns no subsystems; reactions are grouped by the KEGG pathway of their KEGG reaction, so a group may be only a fragment of its pathway. Arrows are two-way because the pipeline did not curate directions.

- ATP + L-aspartate(1-) ⇌ 4-phosphonato-L-aspartic acid(2-) + ADP in the intracellular. ATP:L-aspartate 4-phosphotransferase (EC 2.7.2.4), encoded by llh_9155.
- H(+) + 4-phosphonato-L-aspartic acid(2-) + NADPH ⇌ L-aspartate 4-semialdehyde + NADP(+) + phosphate in the intracellular. L-Aspartate-4-semialdehyde:NADP+ oxidoreductase (phosphorylating) (EC 1.2.1.11), encoded by llh_4385.
- H(+) + NADH(2-) + L-aspartate 4-semialdehyde ⇌ L-homoserine zwitterion + NAD(+) in the intracellular. L-Homoserine:NAD+ oxidoreductase (EC 1.1.1.3), encoded by llh_6435.
- H(+) + L-aspartate 4-semialdehyde + NADPH ⇌ L-homoserine zwitterion + NADP(+) in the intracellular. L-homoserine:NADP+ oxidoreductase (EC 1.1.1.3), encoded by llh_6435.
- H(+) + NADPH + (S)-2,3-dihydrodipicolinate ⇌ (S)-2,3,4,5-tetrahydrodipicolinate(2-) + NADP(+) in the intracellular. 2,3,4,5-Tetrahydrodipicolinate:NADP+ oxidoreductase (EC 1.3.1.26), encoded by llh_4725.
- H(+) + NADH(2-) + (S)-2,3-dihydrodipicolinate ⇌ (S)-2,3,4,5-tetrahydrodipicolinate(2-) + NAD(+) in the intracellular. 2,3,4,5-Tetrahydrodipicolinate:NAD+ oxidoreductase (EC 1.3.1.26), encoded by llh_4725.
- H2O + (S)-2,3,4,5-tetrahydrodipicolinate(2-) + succinyl-CoA(5-) ⇌ CoA + L-2-succinylamino-6-oxoheptanedioate(3-) in the intracellular. Succinyl-CoA:2,3,4,5-tetrahydropyridine-2,6-dicarboxylate N-succinyltransferase (EC 2.3.1.117), encoded by llh_1630.
- pyruvate + L-aspartate 4-semialdehyde ⇌ H(+) + H2O + (4S)-4-hydroxy-2,3,4,5-tetrahydro-(2S)-dipicolinate in the intracellular. L-aspartate-4-semialdehyde hydro-lyase [adding pyruvate and cyclizing; (2S,4S)-4-hydroxy-2,3,4,5-tetrahydrodipicolinate-forming] (EC 4.3.3.-, 4.3.3.7), encoded by llh_4395.
- H(+) + UDP-N-acetylmuramoyl-L-alanyl-D-glutamyl-6-carboxy-L-lysyl-D-alanyl-D-alanine + ADP + phosphate ⇌ UDP-N-acetylmuramoyl-L-alanyl-D-gamma-glutamyl-meso-2,6-diaminoheptanedioate(4-) + ATP + D-alanyl-D-alanine in the intracellular. UDP-N-acetylmuramoyl-L-alanyl-D-glutamyl-meso-2,6-diaminoheptanedioate:D-alanyl-D-alanine ligase(ADP-forming) (EC 6.3.2.10, 6.3.2.15), encoded by llh_2005.
- H(+) + UDP-N-acetylmuramoyl-L-alanyl-D-gamma-glutamyl-meso-2,6-diaminoheptanedioate(4-) + ADP + phosphate ⇌ ATP + meso-2,6-diaminopimelic acid dizwitterion + UDP-N-acetylmuramoyl-L-alanyl-D-glutamate(4-) in the intracellular. UDP-N-acetylmuramoyl-L-alanyl-D-glutamate:(L)-meso-2,6-diaminoheptanedioate gamma-ligase (ADP-forming) (EC 6.3.2.13), encoded by llh_6065.
- H(+) + meso-2,6-diaminopimelic acid dizwitterion ⇌ CO(2) + L-lysinium(1+) in the intracellular. meso-2,6-diaminoheptanedioate carboxy-lyase (L-lysine-forming) (EC 4.1.1.20), encoded by llh_7105.
- (S)-2-acetamido-6-oxopimelate(2-) + L-glutamate ⇌ N-acetyl-LL-2,6-diaminopimelate(1-) + 2-oxoglutarate in the intracellular. R04467 (EC 2.6.1.-), encoded by llh_0185.
- acetate + (2S,6S)-2,6-diaminopimelic acid dizwitterion ⇌ N-acetyl-LL-2,6-diaminopimelate(1-) + H2O in the intracellular. N6-Acetyl-LL-2,6-diaminoheptanedioate amidohydrolase (EC 3.5.1.47), encoded by llh_1635.
- H2O + but-1-ene-1,2,4-tricarboxylate ⇌ (2R)-homocitrate in the intracellular. 2-Hydroxybutane-1,2,4-tricarboxylate hydro-lyase (EC 4.2.1.114, 4.2.1.36, 4.2.1.79), encoded by llh_9620.